One subsystem of The Consensus Genome-Scale Metabolic Model of Yeast (kaistsystemsbiology/MEResource), a genome-scale metabolic model of Saccharomyces cerevisiae S288C: 133 reactions and 100 genes.
The model file names no subsystems; reactions are grouped by the subsystem or pathway that their identifiers have in BiGG, VMH, KEGG or MetaCyc, so a group may be only a fragment of its pathway.

- ATP [cytoplasm] + H2O [cytoplasm] => ADP [cytoplasm] + H+ [extracellular] + phosphate [cytoplasm]. ATPase, cytosolic (EC 3.6.1.5, 3.6.3.6), encoded by (PMP1 [YCR024C-A] and PMP2 [YEL017C-A] and PMA1 [YGL008C]) or (PMP1 [YCR024C-A] and PMP2 [YEL017C-A] and PMA2 [YPL036W]) or YND1 [YER005W]. PMID 10409709.
- (R)-mevalonate [extracellular] <=> (R)-mevalonate [cytoplasm]. (R)-mevalonate transport, no gene assigned. PMID 15215118.
- 2-methylbutyl acetate [cytoplasm] => 2-methylbutyl acetate [extracellular]. 2-methylbutyl transport, no gene assigned. PMID 10653746.
- gamma-aminobutyrate [extracellular] + H+ [extracellular] => gamma-aminobutyrate [cytoplasm] + H+ [cytoplasm]. 4-aminobutyrate transport, encoded by UGA4 [YDL210W] or PUT4 [YOR348C].
- 5-aminolevulinate [extracellular] + H+ [extracellular] => 5-aminolevulinate [cytoplasm] + H+ [cytoplasm]. 5-aminolevulinate transport, encoded by UGA4 [YDL210W].
- 8-amino-7-oxononanoate [extracellular] + H+ [extracellular] <=> 8-amino-7-oxononanoate [cytoplasm] + H+ [cytoplasm]. 8-Amino-7-oxononanoate transport, encoded by BIO5 [YNR056C]. PMID 10333520.
- acetate [cytoplasm] <=> acetate [extracellular]. acetate transport, encoded by ADY2 [YCR010C]. PMID 14968426.
- adenine [extracellular] + H+ [extracellular] => adenine [cytoplasm] + H+ [cytoplasm]. adenine transport, encoded by FCY2 [YER056C] or FCY21 [YER060W] or FCY22 [YER060W-A] or TPN1 [YGL186C].
- allantoate [extracellular] => allantoate [cytoplasm]. allantoate uniport, encoded by DAL5 [YJR152W].
- allantoin [extracellular] => allantoin [cytoplasm]. allantoin uniport, encoded by DAL4 [YIR028W].
- ammonium [extracellular] <=> ammonium [cytoplasm]. ammonia transport, encoded by ATO3 [YDR384C] or MEP1 [YGR121C] or MEP2 [YNL142W] or MEP3 [YPR138C]. PMID 12966084.
- biotin [extracellular] + H+ [extracellular] => biotin [cytoplasm] + H+ [cytoplasm]. biotin uptake, encoded by VHT1 [YGR065C].
- D-fructose [extracellular] + H+ [extracellular] => D-fructose [cytoplasm] + H+ [cytoplasm]. D-fructose transport, encoded by HXT15 [YDL245C] or HXT7 [YDR342C] or HXT6 [YDR343C] or HXT3 [YDR345C] or HXT13 [YEL069C] or HXT10 [YFL011W] or HXT4 [YHR092C] or HXT1 [YHR094C] or HXT5 [YHR096C] or HXT8 [YJL214W] or HXT9 [YJL219W] or HXT16 [YJR158W] or HXT2 [YMR011W] or HXT17 [YNR072W] or HXT11 [YOL156W].
- (R)-lactate [extracellular] + H+ [extracellular] <=> (R)-lactate [cytoplasm] + H+ [cytoplasm]. D-lactate transport, encoded by JEN1 [YKL217W].
- D-mannose [extracellular] + H+ [extracellular] => D-mannose [cytoplasm] + H+ [cytoplasm]. D-mannose transport, encoded by HXT15 [YDL245C] or HXT7 [YDR342C] or HXT6 [YDR343C] or HXT3 [YDR345C] or HXT13 [YEL069C] or HXT10 [YFL011W] or HXT4 [YHR092C] or HXT1 [YHR094C] or HXT5 [YHR096C] or HXT8 [YJL214W] or HXT9 [YJL219W] or HXT16 [YJR158W] or HXT2 [YMR011W] or HXT17 [YNR072W] or HXT11 [YOL156W].
- episterol [extracellular] <=> episterol [cytoplasm]. episterol transport, encoded by PDR11 [YIL013C] or AUS1 [YOR011W]. PMID 12077145.
- ergosterol [extracellular] <=> ergosterol [cytoplasm]. ergosterol transport, encoded by PDR11 [YIL013C] or AUS1 [YOR011W]. PMID 12077145.
- ethanolamine [extracellular] <=> ethanolamine [cytoplasm]. ethanolamine transport, encoded by HNM1 [YGL077C]. PMID 15201274.
- fecosterol [extracellular] <=> fecosterol [cytoplasm]. fecosterol transport, encoded by PDR11 [YIL013C] or AUS1 [YOR011W]. PMID 12077145.
- D-glucose [extracellular] => D-glucose [cytoplasm]. glucose transport, encoded by HXT15 [YDL245C] or MPH2 [YDL247W] or HXT7 [YDR342C] or HXT6 [YDR343C] or HXT3 [YDR345C] or STL1 [YDR536W] or HXT13 [YEL069C] or HXT10 [YFL011W] or HXT4 [YHR092C] or HXT1 [YHR094C] or HXT5 [YHR096C] or HXT8 [YJL214W] or HXT9 [YJL219W] or HXT16 [YJR158W] or MPH3 [YJR160C] or GAL2 [YLR081W] or HXT2 [YMR011W] or HXT17 [YNR072W] or HXT11 [YOL156W] or CIN10 [YDR387C]. PMID 10618490.
- glutathione [extracellular] => glutathione [cytoplasm]. glutathione transport, encoded by OPT1 [YJL212C]. PMID 10788431.
- 1-(sn-glycero-3-phospho)-1D-myo-inositol [extracellular] <=> 1-(sn-glycero-3-phospho)-1D-myo-inositol [cytoplasm]. glycero-3-phospho-1-inositol transport, encoded by GIT1 [YCR098C]. PMID 15145930.
- sn-glycero-3-phosphocholine [extracellular] <=> sn-glycero-3-phosphocholine [cytoplasm]. glycero-3-phosphocholine transport, encoded by GIT1 [YCR098C]. PMID 15145930.
- H+ [extracellular] + L-glycine [extracellular] <=> H+ [cytoplasm] + L-glycine [cytoplasm]. glycine transport, encoded by AGP1 [YCL025C] or GAP1 [YKR039W] or TAT2 [YOL020W] or PUT4 [YOR348C] or DIP5 [YPL265W]. PMID 9573211.
- guanine [extracellular] + H+ [extracellular] <=> guanine [cytoplasm] + H+ [cytoplasm]. guanine transport, encoded by FCY2 [YER056C] or FCY21 [YER060W] or FCY22 [YER060W-A] or TPN1 [YGL186C].
- iron(2+) [extracellular] => iron(2+) [cytoplasm]. iron (II) transport, encoded by FET4 [YMR319C] or FET3 [YMR058W]. PMID 9115232.
- isoamyl acetate [cytoplasm] => isoamyl acetate [extracellular]. isoamyl acetate transport, no gene assigned. PMID 10653746.
- isobutyl acetate [cytoplasm] => isobutyl acetate [extracellular]. isobutyl acetate transport, no gene assigned. PMID 10653746.
- H+ [extracellular] + L-alanine [extracellular] <=> H+ [cytoplasm] + L-alanine [cytoplasm]. L-alanine transport, encoded by BAP2 [YBR068C] or AGP1 [YCL025C] or BAP3 [YDR046C] or GAP1 [YKR039W] or TAT2 [YOL020W] or PUT4 [YOR348C] or DIP5 [YPL265W]. PMID 7495881, 9489675.
- H+ [extracellular] + L-arginine [extracellular] <=> H+ [cytoplasm] + L-arginine [cytoplasm]. L-arganine transport, encoded by CAN1 [YEL063C] or GAP1 [YKR039W] or ALP1 [YNL270C].
- (R)-carnitine [extracellular] <=> (R)-carnitine [cytoplasm]. L-carnitine transport, encoded by AGP2 [YBR132C].
- H+ [extracellular] + L-cysteine [extracellular] <=> H+ [cytoplasm] + L-cysteine [cytoplasm]. L-cystine transport, encoded by BAP2 [YBR068C] or TAT1 [YBR069C] or AGP1 [YCL025C] or BAP3 [YDR046C] or GNP1 [YDR508C] or GAP1 [YKR039W] or TAT2 [YOL020W]. PMID 9573211.
- H+ [extracellular] + L-glutamine [extracellular] <=> H+ [cytoplasm] + L-glutamine [cytoplasm]. L-glutamine transport, encoded by AGP1 [YCL025C] or GNP1 [YDR508C] or GAP1 [YKR039W] or DIP5 [YPL265W].
- (S)-lactate [extracellular] + H+ [extracellular] => (S)-lactate [cytoplasm] + H+ [cytoplasm]. L-lactate transport, encoded by JEN1 [YKL217W]. PMID 10198029.
- H+ [extracellular] + L-lysine [extracellular] <=> H+ [cytoplasm] + L-lysine [cytoplasm]. L-lysine transport, encoded by GAP1 [YKR039W] or LYP1 [YNL268W].
- H+ [extracellular] + L-methionine [extracellular] <=> H+ [cytoplasm] + L-methionine [cytoplasm]. L-methionine transport, encoded by BAP2 [YBR068C] or AGP1 [YCL025C] or BAP3 [YDR046C] or GNP1 [YDR508C] or MUP1 [YGR055W] or MUP3 [YHL036W] or GAP1 [YKR039W].
- H+ [extracellular] + L-proline [extracellular] <=> H+ [cytoplasm] + L-proline [cytoplasm]. L-proline transport, encoded by GAP1 [YKR039W] or PUT4 [YOR348C].
- lanosterol [extracellular] <=> lanosterol [cytoplasm]. lanosterol transport, encoded by PDR11 [YIL013C] or AUS1 [YOR011W]. PMID 12077145.
- H+ [extracellular] + maltose [extracellular] => H+ [cytoplasm] + maltose [cytoplasm]. maltose transport, encoded by MAL31 [YBR298C] or MPH2 [YDL247W] or MAL11 [YGR289C] or MPH3 [YJR160C]. PMID 7483839.
- nicotinate [extracellular] <=> nicotinate [cytoplasm]. nicotinate transport, encoded by TNA1 [YGR260W]. PMID 10869563.
- H+ [extracellular] + ornithine [extracellular] <=> H+ [cytoplasm] + ornithine [cytoplasm]. orntithine transport, encoded by CAN1 [YEL063C] or GAP1 [YKR039W].
- (R)-pantothenate [extracellular] + H+ [extracellular] <=> (R)-pantothenate [cytoplasm] + H+ [cytoplasm]. pantothenate transport, encoded by FEN2 [YCR028C].
- phenethyl acetate [cytoplasm] => phenethyl acetate [extracellular]. phenethyl acetate transport, no gene assigned. PMID 10653746.
- H+ [extracellular] + phosphate [extracellular] <=> H+ [cytoplasm] + phosphate [cytoplasm]. phosphate transport, encoded by PHO89 [YBR296C] or PHO87 [YCR037C] or PHO90 [YJL198W] or PHO84 [YML123C] or PHO91 [YNR013C].
- H+ [extracellular] + potassium [extracellular] <=> H+ [cytoplasm] + potassium [cytoplasm]. potassium transport, encoded by NHX1 [YDR456W] or TRK1 [YJL129C]. PMID 3043197.
- H+ [extracellular] + pyruvate [extracellular] <=> H+ [cytoplasm] + pyruvate [cytoplasm]. pyruvate transport, encoded by JEN1 [YKL217W].
- H+ [extracellular] + S-adenosyl-L-methionine [extracellular] => H+ [cytoplasm] + S-adenosyl-L-methionine [cytoplasm]. S-adenosyl-L-methionine transport, encoded by SAM3 [YPL274W].
- H+ [extracellular] + S-methyl-L-methionine [extracellular] => H+ [cytoplasm] + S-methyl-L-methionine [cytoplasm]. S-methylmethionine permease, encoded by MMP1 [YLL061W].
- H+ [extracellular] + sodium [cytoplasm] <=> H+ [cytoplasm] + sodium [extracellular]. sodium proton antiporter, encoded by NHX1 [YDR456W] or NHA1 [YLR138W].
- H+ [cytoplasm] + spermine [extracellular] <=> H+ [extracellular] + spermine [cytoplasm]. spermine transport, encoded by TPO2 [YGR138C] or TPO1 [YLL028W] or TPO4 [YOR273C] or TPO3 [YPR156C]. PMID 9920864.
- sulphate [extracellular] => sulphate [cytoplasm]. sulfate uniport, encoded by SUL1 [YBR294W] or SUL2 [YLR092W].
- sulphite [cytoplasm] => sulphite [extracellular]. sulfite transport, encoded by SSU1 [YPL092W]. PMID 10870099.
- taurine [cytoplasm] <=> taurine [extracellular]. taurine transport, no gene assigned. PMID 8293962.
- H+ [extracellular] + thiamine [extracellular] => H+ [cytoplasm] + thiamine [cytoplasm]. thiamine transport, encoded by THI7 [YLR237W] or NRT1 [YOR071C] or THI72 [YOR192C].
- 2 H+ [extracellular] + urea [extracellular] <=> 2 H+ [cytoplasm] + urea [cytoplasm]. urea transport, encoded by DUR3 [YHL016C].
- H+ [extracellular] + uridine [extracellular] => H+ [cytoplasm] + uridine [cytoplasm]. uridine transport, encoded by FUI1 [YBL042C]. PMID 10827169.
- H2O [extracellular] <=> H2O [cytoplasm]. water diffusion, encoded by AQY2 [YLL052C] or AQY1 [YPR192W]. PMID 9765289.
- H+ [cytoplasm] + trehalose [cytoplasm] <=> H+ [extracellular] + trehalose [extracellular]. trehalose transporter, encoded by MAL11 [YGR289C]. PMID 10957961.
- 2-isopropylmalate [cytoplasm] <=> 2-isopropylmalate [extracellular]. 2-isopropylmalate transport, no gene assigned.
- 2-methylbutanol [cytoplasm] <=> 2-methylbutanol [extracellular]. 2-methyl-1-butanol transport, no gene assigned.
- 2-methylbutanal [cytoplasm] <=> 2-methylbutanal [extracellular]. 2-methylbutanal transport, no gene assigned.
- isobutyraldehyde [cytoplasm] <=> isobutyraldehyde [extracellular]. 2-methylpropanal transport, no gene assigned.
- 2-phenylethanol [extracellular] <=> 2-phenylethanol [cytoplasm]. 2-phenylethanol transport, no gene assigned.
- (S)-3-methyl-2-oxopentanoate [extracellular] <=> (S)-3-methyl-2-oxopentanoate [cytoplasm]. 3-methyl-oxopentanoate trasport, no gene assigned.
- 3-methylbutanal [cytoplasm] <=> 3-methylbutanal [extracellular]. 3-methylbutanal transport, no gene assigned.
- acetaldehyde [extracellular] <=> acetaldehyde [cytoplasm]. acetaldehyde transport, no gene assigned.
- (S)-malate [extracellular] + 2-oxoglutarate [cytoplasm] <=> (S)-malate [cytoplasm] + 2-oxoglutarate [extracellular]. alpha-ketoglutarate/malate transporter, no gene assigned.
- (S)-malate [extracellular] <=> (S)-malate [cytoplasm]. L-malate transport, no gene assigned.
- CO2 [cytoplasm] <=> CO2 [extracellular]. CO2 transport, no gene assigned.
- D-arabinose [extracellular] <=> D-arabinose [cytoplasm]. D-arabinose transport, encoded by HXT7 [YDR342C] or HXT4 [YHR092C].
- alpha-D-glucosamine 6-phosphate [extracellular] <=> alpha-D-glucosamine 6-phosphate [cytoplasm]. D-glucosamine 6-phosphate uniport, no gene assigned.
- D-glucitol [extracellular] <=> D-glucitol [cytoplasm]. D-sorbitol transport, encoded by HXT15 [YDL245C] or HXT13 [YEL069C] or HXT16 [YJR158W] or HXT17 [YNR072W].
- D-xylose [extracellular] <=> D-xylose [cytoplasm]. D-xylose transport, encoded by HXT4 [YHR092C].
- 2'-deoxyadenosine [extracellular] => 2'-deoxyadenosine [cytoplasm]. deoxyadenosine transport, no gene assigned.
- deoxycytidine [extracellular] => deoxycytidine [cytoplasm]. deoxycytidine transport, no gene assigned.
- 2'-deoxyguanosine [extracellular] => 2'-deoxyguanosine [cytoplasm]. deoxyguanosine transport, no gene assigned.
- 2'-deoxyinosine [extracellular] => 2'-deoxyinosine [cytoplasm]. deoxyinosine transport, no gene assigned.
- 2'-deoxyuridine [extracellular] => 2'-deoxyuridine [cytoplasm]. deoxyuridine transport, encoded by FUI1 [YBL042C].
- dTTP [extracellular] <=> dTTP [cytoplasm]. dTTP uniport, no gene assigned.
- ethanol [cytoplasm] <=> ethanol [extracellular]. ethanol transport, no gene assigned.
- myristate [extracellular] <=> myristate [cytoplasm]. myristate (n-C14:0) transport, no gene assigned.
- formate [extracellular] <=> formate [cytoplasm]. formate transport, encoded by AQR1 [YNL065W].
- glycolaldehyde [extracellular] <=> glycolaldehyde [cytoplasm]. glycoaldehyde transport, no gene assigned.
- glyoxylate [cytoplasm] <=> glyoxylate [extracellular]. glyoxylate transport, encoded by AQR1 [YNL065W].
- guanosine [extracellular] => guanosine [cytoplasm]. guanosine transport, no gene assigned.
- H+ [extracellular] => H+ [cytoplasm]. H+ diffusion, no gene assigned.
- palmitate [extracellular] <=> palmitate [cytoplasm]. hexadecanoate (n-C16:0) transport, no gene assigned.
- palmitoleate [extracellular] <=> palmitoleate [cytoplasm]. hexadecenoate (n-C16:1) transport, no gene assigned.
- hypoxanthine [extracellular] <=> hypoxanthine [cytoplasm]. hypoxanthine transport, no gene assigned.
- inosine [extracellular] => inosine [cytoplasm]. inosine transport, no gene assigned.
- isoamylol [cytoplasm] <=> isoamylol [extracellular]. isoamyl alcohol transport, no gene assigned.
- isobutanol [cytoplasm] <=> isobutanol [extracellular]. isobutyl alcohol transport, no gene assigned.
- L-arabinitol [extracellular] <=> L-arabinitol [cytoplasm]. L-arabinitol transport, no gene assigned.
- L-arabinose [extracellular] <=> L-arabinose [cytoplasm]. L-arabinoase transport, encoded by HXT7 [YDR342C] or HXT4 [YHR092C].
- L-homoserine [extracellular] <=> L-homoserine [cytoplasm]. L-homoserine transport, no gene assigned.
- L-glucitol [extracellular] <=> L-glucitol [cytoplasm]. L-sorbitol transport, encoded by HXT15 [YDL245C] or HXT13 [YEL069C] or HXT16 [YJR158W] or HXT17 [YNR072W].
- L-sorbose [extracellular] <=> L-sorbose [cytoplasm]. L-sorbose transport, encoded by HXT15 [YDL245C] or HXT7 [YDR342C] or HXT6 [YDR343C] or HXT3 [YDR345C] or HXT13 [YEL069C] or HXT10 [YFL011W] or HXT4 [YHR092C] or HXT1 [YHR094C] or HXT5 [YHR096C] or HXT8 [YJL214W] or HXT9 [YJL219W] or HXT16 [YJR158W] or HXT2 [YMR011W] or HXT17 [YNR072W] or HXT11 [YOL156W].
- NMN [extracellular] => NMN [cytoplasm]. NMN transport, no gene assigned.
- oxygen [extracellular] <=> oxygen [cytoplasm]. O2 transport, no gene assigned.
- stearate [extracellular] <=> stearate [cytoplasm]. octadecanoate (n-C18:0) transport, no gene assigned.
- oxaloacetate [cytoplasm] <=> oxaloacetate [extracellular]. oxaloacetate transport, no gene assigned.
- glutathione disulfide [extracellular] => glutathione disulfide [cytoplasm]. oxidized glutathione uniport, encoded by OPT1 [YJL212C].
- adenosine 3',5'-bismonophosphate [extracellular] <=> adenosine 3',5'-bismonophosphate [cytoplasm]. PAP uniport, no gene assigned.
- phenylacetaldehyde [cytoplasm] <=> phenylacetaldehyde [extracellular]. phenylacetaldehyde transport, no gene assigned.
- riboflavin [extracellular] => riboflavin [cytoplasm]. riboflavin transport, encoded by MCH5 [YOR306C].
- D-ribose [extracellular] => D-ribose [cytoplasm]. ribose transporter, encoded by HXT7 [YDR342C] or HXT4 [YHR092C].
- thymidine [extracellular] <=> thymidine [cytoplasm]. thymidine transport, no gene assigned.
- tryptophol [cytoplasm] <=> tryptophol [extracellular]. tryptophol transport, no gene assigned.
- 9H-xanthine [extracellular] <=> 9H-xanthine [cytoplasm]. xanthine transport, no gene assigned.
- xanthosine [extracellular] => xanthosine [cytoplasm]. xanthosine transport, no gene assigned.
- xylitol [extracellular] <=> xylitol [cytoplasm]. xylitol transport, encoded by HXT15 [YDL245C] or FPS1 [YLL043W].
- octanoate [extracellular] <=> octanoate [cytoplasm]. octanoate (n-C8:0) transport, no gene assigned.
- laurate [extracellular] <=> laurate [cytoplasm]. laurate (n-C12:0) transport, no gene assigned.
- hexanoate [extracellular] <=> hexanoate [cytoplasm]. hexanoate (n-C6:0) transport, encoded by AQR1 [YNL065W].
- oleate [extracellular] <=> oleate [cytoplasm]. octadecenoate (n-C18:1) transport, no gene assigned.
- methanol [cytoplasm] => methanol [extracellular]. Methanol diffusion, no gene assigned.
- D-tagatose [extracellular] <=> D-tagatose [cytoplasm]. D-tagatose uptake via diffusion, encoded by HXT15 [YDL245C] or HXT7 [YDR342C] or HXT6 [YDR343C] or HXT3 [YDR345C] or HXT13 [YEL069C] or HXT10 [YFL011W] or HXT4 [YHR092C] or HXT1 [YHR094C] or HXT5 [YHR096C] or HXT8 [YJL214W] or HXT9 [YJL219W] or HXT16 [YJR158W] or HXT2 [YMR011W] or HXT17 [YNR072W] or HXT11 [YOL156W].
- choline phosphate [extracellular] <=> choline phosphate [cytoplasm]. Choline phosphate intracellular transport, no gene assigned.
- thiosulfate [extracellular] <=> thiosulfate [cytoplasm]. thiosulfate transport, no gene assigned.
- D-Glucosamine [extracellular] <=> D-Glucosamine [cytoplasm]. D-glucosamine transport via diffusion (extracellular to periplasm), no gene assigned.
- 2-deoxy-D-ribose [extracellular] <=> 2-deoxy-D-ribose [cytoplasm]. 2-deoxy-D-ribose transport, encoded by HXT7 [YDR342C] or HXT4 [YHR092C].
- N-acetyl-L-glutamate [extracellular] <=> N-acetyl-L-glutamate [cytoplasm]. N-acetyl-L-glutamate transport, no gene assigned.
- H+ [extracellular] + lipoamide [extracellular] <=> H+ [cytoplasm] + lipoamide [cytoplasm]. Lipoamide transport via proton symport, no gene assigned.
- H+ [extracellular] + Zn(2+) [extracellular] <=> H+ [cytoplasm] + Zn(2+) [cytoplasm]. Zn(2+) transport, encoded by ZRT1 [YGL255W] or ZRT2 [YLR130C].
- ADP-ribose [cytoplasm] <=> ADP-ribose [nucleus]. ADP-ribose transport, no gene assigned.
- choline [extracellular] + H+ [extracellular] => choline [cytoplasm] + H+ [cytoplasm]. choline transport, encoded by HNM1 [YGL077C].
- choline [cytoplasm] <=> choline [extracellular]. Protein PNS1 (pH nine-sensitive protein 1), encoded by PNS1 [YOR161C].
- glycerol [extracellular] + H+ [extracellular] => glycerol [cytoplasm] + H+ [cytoplasm]. glycerol transport, encoded by STL1 [YDR536W] or GUP1 [YGL084C] or GUP2 [YPL189W]. PMID 15703210, 21623372.
- glycerol [cytoplasm] => glycerol [extracellular]. glycerol transport via channel, encoded by AQY3 [YFL054C] or FPS1 [YLL043W].
- putrescine [cytoplasm] => putrescine [extracellular]. putrescine excretion, encoded by TPO5 [YKL174C]. PMID 15668236. Closed in the default model.
- H+ [cytoplasm] + putrescine [extracellular] <=> H+ [extracellular] + putrescine [cytoplasm]. putrescine transport, encoded by TPO1 [YLL028W] or TPO4 [YOR273C]. PMID 9920864.
- spermidine [cytoplasm] => spermidine [extracellular]. spermidine excretion, encoded by TPO5 [YKL174C]. PMID 15668236. Closed in the default model.
- H+ [cytoplasm] + spermidine [extracellular] <=> H+ [extracellular] + spermidine [cytoplasm]. spermidine transport, encoded by AGP2 [YBR132C] or DUR3 [YHL016C] or GAP1 [YKR039W] or TPO1 [YLL028W] or TPO4 [YOR273C] or SAM3 [YPL274W]. PMID 17218313, 9920864.

Subsystem: Transport, extracellular